Listeria monocytogenes J0161 SEED model (ModelSEED/ProjectNotebooks): Purine conversions
Organism: Listeria monocytogenes J0161
25 reactions and 19 genes.

1. Deoxyinosine:orthophosphate ribosyltransferase, EC 2.4.2.1
   Phosphate + H+ + Deoxyinosine ⇌ HYXN + deoxyribose-1-phosphate  (cytosol)
   Genes: peg.162 or peg.61

2. inosine:orthophosphate ribosyltransferase, EC 2.4.2.1
   Phosphate + H+ + Inosine ⇌ HYXN + Ribose 1-phosphate  (cytosol)
   Genes: peg.162 or peg.61

3. IMP:pyrophosphate phosphoribosyltransferase, EC 2.4.2.8
   PRPP + HYXN → PPi + IMP  (cytosol)
   Genes: peg.822

4. IMP:L-aspartate ligase (GDP-forming), EC 6.3.4.4
   GTP + L-Aspartate + IMP → Phosphate + GDP + 2 H+ + Adenylosuccinate  (cytosol)
   Genes: peg.2082

5. N6-(1,2-Dicarboxyethyl)AMP AMP-lyase, EC 4.3.2.2
   Adenylosuccinate ⇌ AMP + Fumarate  (cytosol)
   Genes: peg.3180

6. IMP:NAD+ oxidoreductase, EC 1.1.1.205
   H2O + NAD + IMP ⇌ NADH + H+ + XMP  (cytosol)
   Genes: peg.2166 or peg.638

7. Xanthosine-5'-phosphate:L-glutamine amido-ligase (AMP-forming), EC 6.3.5.2
   H2O + ATP + L-Glutamine + XMP → PPi + AMP + L-Glutamate + H+ + GMP  (cytosol)
   Genes: peg.2463

8. Guanosine 5'-monophosphate phosphohydrolase, EC 3.1.3.5
   H2O + GMP → Phosphate + H+ + Guanosine  (cytosol)
   Genes: peg.1415

9. guanosine:orthophosphate ribosyltransferase, EC 2.4.2.1
   Phosphate + H+ + Guanosine ⇌ Guanine + Ribose 1-phosphate  (cytosol)
   Genes: peg.162 or peg.61

10. GMP:pyrophosphate phosphoribosyltransferase, EC 2.4.2.7
   PRPP + Guanine → PPi + GMP  (cytosol)
   Genes: peg.822

11. Adenosine:orthophosphate ribosyltransferase, EC 2.4.2.1
   Phosphate + H+ + Adenosine ⇌ Adenine + Ribose 1-phosphate  (cytosol)
   Genes: peg.162 or peg.61

12. AMP:pyrophosphate phosphoribosyltransferase, EC 2.4.2.7
   PRPP + Adenine → PPi + AMP  (cytosol)
   Genes: peg.1274

13. Xanthosine:orthophosphate ribosyltransferase, EC 2.4.2.1
   Phosphate + H+ + Xanthosine ⇌ XAN + Ribose 1-phosphate  (cytosol)
   Genes: peg.162 or peg.61

14. XMP:pyrophosphate phosphoribosyltransferase, EC 2.4.2.8
   PRPP + XAN → PPi + XMP  (cytosol)
   Genes: peg.822 or peg.90 or peg.91

15. Xanthosine 5'-phosphate phosphohydrolase, EC 3.1.3.5
   H2O + XMP → Phosphate + H+ + Xanthosine  (cytosol)
   Genes: peg.1415

16. Inosine 5'-monophosphate phosphohydrolase, EC 3.1.3.5
   H2O + IMP → Phosphate + H+ + Inosine  (cytosol)
   Genes: peg.1415

17. dGTP triphosphohydrolase, EC 3.1.5.1
   H2O + dGTP ⇌ H+ + Deoxyguanosine + Triphosphate  (cytosol)
   Genes: peg.1919 or peg.388 or peg.389 or peg.918

18. ATP:deoxyguanosine 5'-phosphotransferase, EC 2.7.1.113
   ATP + Deoxyguanosine ⇌ ADP + dGMP  (cytosol)
   Genes: peg.3106

19. 2'-Deoxyguanosine 5'-monophosphate phosphohydrolase, EC 3.1.3.5
   H2O + dGMP → Phosphate + H+ + Deoxyguanosine  (cytosol)
   Genes: peg.1415

20. Adenosine 5'-monophosphate phosphohydrolase, EC 3.1.3.5
   H2O + AMP → Phosphate + H+ + Adenosine  (cytosol)
   Genes: peg.1415

21. ATP:AMP phosphotransferase, EC 2.7.4.3
   ATP + AMP ⇌ 2 ADP  (cytosol)
   Genes: peg.436

22. ATP:nucleoside-diphosphate phosphatransferase, EC 2.7.4.6
   ATP + GDP ⇌ ADP + GTP  (cytosol)
   Genes: peg.138

23. ATP:AMP phosphotransferase, EC 2.7.4.3
   ATP + dAMP ⇌ ADP + dADP  (cytosol)
   Genes: peg.436

24. 2'-Deoxyadenosine 5'-monophosphate phosphohydrolase, EC 3.1.3.5
   H2O + dAMP → Phosphate + H+ + Deoxyadenosine  (cytosol)
   Genes: peg.1415

25. ATP:deoxyadenosine 5'-phosphotransferase, EC 2.7.1.76
   ATP + Deoxyadenosine ⇌ ADP + dAMP  (cytosol)
   Genes: peg.3106

Genes: peg.2082, peg.162, peg.61, peg.3106, peg.2463, peg.1415, peg.3180, peg.1919, peg.388, peg.389, peg.918, peg.436, peg.2166, peg.638, peg.822, peg.90, peg.91, peg.138, peg.1274